One subsystem of KBase model GCF_000025305.1, a genome-scale metabolic model of Acidaminococcus fermentans DSM 20731: 3 reactions and 3 genes.
The model file names no subsystems; reactions are grouped by the subsystem or pathway that their identifiers have in BiGG, VMH, KEGG or MetaCyc, so a group may be only a fragment of its pathway.

reaction | equation | compartment | EC | gene rule | PMID
ATP:D-fructose-1-phosphate 6-phosphotransferase | ATP + D-fructose-1-phosphate <-> ADP + H+ + D-fructose-1,6-bisphosphate | cytosol | 2.7.1.56 | pfkB | -
D-Fructose 1-phosphate D-glyceraldehyde-3-phosphate-lyase | D-fructose-1-phosphate <-> Glycerone-phosphate + D-Glyceraldehyde | cytosol | 4.1.2.13 | fba | -
D-Mannose 6-phosphate 1,6-phosphomutase | D-mannose-6-phosphate <-> D-Mannose1-phosphate | cytosol | 5.4.2.8 | ACFER_RS09945 | -

Genes: pfkB, fba, ACFER_RS09945

Subsystem: Fructose and mannose metabolism